formaldehyde assimilation III (dihydroxyacetone cycle) in Streptococcus gordonii str. Challis substr. CH1
Subsystem of Generated by homology with MetaCyc database (JunGeng/Microbiota-D3), a genome-scale metabolic model of Streptococcus gordonii str. Challis substr. CH1. It holds 6 reactions and 6 genes.

1. fructose-bisphosphate aldolase;fructose-1,6-bisphosphate aldolase;D-fructose-1,6-bisphosphate D-glyceraldehyde-3-phosphate-lyase (glycerone-phosphate-forming);fructose bisphosphate aldolase;D-fructose 1,6-bisphosphate aldolase, EC 4.1.2.13
   beta-D-fructose 1,6-bisphosphate <=> glycerone phosphate + D-glyceraldehyde 3-phosphate  (system)
   Genes: WP_008809690.1

2. triose phosphate isomerase;D-glyceraldehyde-3-phosphate aldose-ketose-isomerase;triosephosphate isomerase;triose-phosphate isomerase, EC 5.3.1.1
   D-glyceraldehyde 3-phosphate <=> glycerone phosphate  (system)
   Genes: WP_012000225.1

3. glyceraldehyde-3-phosphate dehydrogenase;NAD-dependent glyceraldehyde-3-phosphate dehydrogenase;NAD+-dependent glyceraldehyde-3-phosphate dehydrogenase;glyceraldehyde 3-phosphate dehydrogenase, EC 1.2.1.12
   D-glyceraldehyde 3-phosphate + NAD+ + phosphate <=> 3-phospho-D-glyceroyl-phosphate + NADH + H+  (system)
   Genes: WP_006154814.1

4. phosphoglycerate kinase;3-phosphoglycerate kinase, EC 2.7.2.3
   ATP + 3-phospho-D-glycerate <=> ADP + 3-phospho-D-glyceroyl-phosphate  (system)
   Genes: I6L84_RS09835 [WP_011999746.1]

5. ribose-5-phosphate isomerase;ribose-5-phosphate isomerase A;ribose 5-phosphate isomerase, EC 5.3.1.6
   ribose-5-phosphate <=> D-ribulose 5-phosphate  (system)
   Genes: WP_012000660.1

6. ribulose-phosphate 3-epimerase;ribulose phosphate 3-epimerase;pentose-5-phosphate 3-epimerase, EC 5.1.3.1
   D-ribulose 5-phosphate <=> D-xylulose 5-phosphate  (system)
   Genes: WP_011999737.1

Genes: WP_006154814.1, WP_008809690.1, WP_011999737.1, WP_012000660.1, WP_012000225.1, I6L84_RS09835